A KEGG organism pathway
Organism: Chlamydia trachomatis B/TZ1A828/OT (Prokaryotes > Bacteria > Chlamydiota > Chlamydia)
The steps and any description are KEGG's general ones. This genome's genes are matched to them by orthology.

Reaction sequence 1
1. D-Fructose 6-phosphate => D-Glucosamine 6-phosphate. L-Glutamine + D-Fructose 6-phosphate <=> L-Glutamate + D-Glucosamine 6-phosphate (R00768, EC 2.6.1.16). Catalysed by glutamine---fructose-6-phosphate transaminase (isomerizing): glmS (CTB_8241).
2. D-Glucosamine 6-phosphate => alpha-D-Glucosamine 1-phosphate. alpha-D-Glucosamine 1-phosphate <=> D-Glucosamine 6-phosphate (R02060, EC 5.4.2.10). Catalysed by phosphoglucosamine mutase: CTB_8231.
3. alpha-D-Glucosamine 1-phosphate => N-Acetyl-alpha-D-glucosamine 1-phosphate. Acetyl-CoA + alpha-D-Glucosamine 1-phosphate <=> CoA + N-Acetyl-alpha-D-glucosamine 1-phosphate (R05332, EC 2.3.1.157). Catalysed by glucosamine-1-phosphate N-acetyltransferase: glmU (CTB_6331).
4. N-Acetyl-alpha-D-glucosamine 1-phosphate => UDP-N-acetyl-alpha-D-glucosamine. UTP + N-Acetyl-alpha-D-glucosamine 1-phosphate <=> Diphosphate + UDP-N-acetyl-alpha-D-glucosamine (R00416, EC 2.7.7.23). Catalysed by UDP-N-acetylglucosamine/UDP-N-acetylgalactosamine diphosphorylase: CTB_7201.

Reaction sequence 2
1. D-Fructose 6-phosphate => D-Glucosamine 6-phosphate. Reaction R00768 (glmS), as in step 1 of reaction sequence 1.
2. D-Glucosamine 6-phosphate => alpha-D-Glucosamine 1-phosphate. Reaction R02060 (CTB_8231), as in step 2 of reaction sequence 1.
3. alpha-D-Glucosamine 1-phosphate => N-Acetyl-alpha-D-glucosamine 1-phosphate. Reaction R05332 (glmU), as in step 3 of reaction sequence 1.
4. N-Acetyl-alpha-D-glucosamine 1-phosphate => UDP-N-acetyl-alpha-D-glucosamine. Reaction R00416 (CTB_7201), as in step 4 of reaction sequence 1.
5. UDP-N-acetyl-alpha-D-glucosamine => UDP-N-acetyl-3-(1-carboxyvinyl)-D-glucosamine. Phosphoenolpyruvate + UDP-N-acetyl-alpha-D-glucosamine <=> UDP-N-acetyl-3-(1-carboxyvinyl)-D-glucosamine + Orthophosphate (R00660, EC 2.5.1.7). Catalysed by UDP-N-acetylglucosamine 1-carboxyvinyltransferase: murA (CTB_4571).
6. UDP-N-acetyl-3-(1-carboxyvinyl)-D-glucosamine => UDP-N-acetylmuramate. UDP-N-acetylmuramate + NAD+ <=> UDP-N-acetyl-3-(1-carboxyvinyl)-D-glucosamine + NADH + H+ (R03191, EC 1.3.1.98). Catalysed by UDP-N-acetylmuramate dehydrogenase: murB (CTB_8391). Alternatively: UDP-N-acetylmuramate + NADP+ <=> UDP-N-acetyl-3-(1-carboxyvinyl)-D-glucosamine + NADPH + H+ (R03192, EC 1.3.1.98). Catalysed by UDP-N-acetylmuramate dehydrogenase: murB.

Reaction sequence 3 (genes listed for only part of it)
1. D-Ribulose 5-phosphate => D-Arabinose 5-phosphate. D-Arabinose 5-phosphate <=> D-Ribulose 5-phosphate (R01530, EC 5.3.1.13). Catalysed by arabinose-5-phosphate isomerase: CTB_3981.
2. D-Arabinose 5-phosphate => 3-Deoxy-D-manno-octulosonate 8-phosphate. 3-Deoxy-D-manno-octulosonate 8-phosphate + Orthophosphate <=> Phosphoenolpyruvate + D-Arabinose 5-phosphate + H2O (R03254, EC 2.5.1.55). Catalysed by 2-dehydro-3-deoxyphosphooctonate aldolase (KDO 8-P synthase): kdsA (CTB_6601).
3. 3-Deoxy-D-manno-octulosonate 8-phosphate => 3-Deoxy-D-manno-octulosonate. Reaction R03350. No gene is listed for this step.
4. 3-Deoxy-D-manno-octulosonate => CMP-3-deoxy-D-manno-octulosonate. CTP + 3-Deoxy-D-manno-octulosonate <=> Diphosphate + CMP-3-deoxy-D-manno-octulosonate (R03351, EC 2.7.7.38). Catalysed by 3-deoxy-manno-octulosonate cytidylyltransferase (CMP-KDO synthetase): kdsB (CTB_1761).

Further reactions
D-Mannose 6-phosphate <=> D-Mannose 1-phosphate (R01818, EC 5.4.2.8). Catalysed by phosphomannomutase: mrsA (CTB_2901).
N-Acetyl-alpha-D-galactosamine 1-phosphate => UDP-N-acetyl-D-galactosamine. UTP + N-Acetyl-alpha-D-galactosamine 1-phosphate <=> Diphosphate + UDP-N-acetyl-D-galactosamine (R10183, EC 2.7.7.83). Catalysed by UDP-N-acetylglucosamine/UDP-N-acetylgalactosamine diphosphorylase: CTB_7201.
D-Glucose 1-phosphate => ADP-glucose. ATP + D-Glucose 1-phosphate <=> Diphosphate + ADP-glucose (R00948, EC 2.7.7.27). Catalysed by glucose-1-phosphate adenylyltransferase: glgC (CTB_4911).
alpha-D-Glucose 6-phosphate <=> D-Fructose 6-phosphate (R13199, EC 5.3.1.9). Catalysed by glucose-6-phosphate isomerase: pgi (CTB_3761).

Name of this pathway: Biosynthesis of nucleotide sugars - Chlamydia trachomatis B/TZ1A828/OT
KEGG pathway ctz01250
Class: Pathway map

Modules complete in this genome
UDP-GlcNAc biosynthesis, prokaryotes, Fru-6P => UDP-GlcNAc (M00909)
